Transport, Outer Membrane in Escherichia coli str. K-12 substr. MG1655
Subsystem of iML1515 (jclachance/BOFdat), a genome-scale metabolic model of Escherichia coli str. K-12 substr. MG1655. It holds 58 reactions and 27 genes.

1. Guanine transport via diffusion (extracellular to periplasm)
   Guanine [extracellular space] <-> Guanine [periplasm]
   Genes: tsx

2. inosine transport via diffusion (extracellular to periplasm)
   Inosine [extracellular space] <-> Inosine [periplasm]
   Genes: tsx

3. Coprogen transport via ton system (extracellular)
   coprogen [extracellular space] + H+ [periplasm] -> coprogen [periplasm] + H+ [cytosol]
   Genes: fhuE and (tonB and exbD and exbB)

4. Fe-enterobactin transport via ton system (extracellular)
   Fe-enterobactin [extracellular space] + H+ [periplasm] -> H+ [cytosol] + Fe-enterobactin [periplasm]
   Genes: fepA and (tonB and exbD and exbB)

5. Maltotriose transport via diffusion (extracellular to periplasm) irreversible
   Maltotriose [extracellular space] -> Maltotriose [periplasm]
   Genes: lamB

6. maltotetraoseMaltotriose transport via diffusion (extracellular to periplasm) irreversible
   Maltotetraose [extracellular space] -> Maltotetraose [periplasm]
   Genes: lamB

7. maltopentaoseMaltotriose transport via diffusion (extracellular to periplasm) irreversible
   Maltopentaose [extracellular space] -> Maltopentaose [periplasm]
   Genes: lamB

8. maltoseMaltotriose transport via diffusion (extracellular to periplasm) irreversible
   Maltose [extracellular space] -> Maltose [periplasm]
   Genes: lamB

9. D-glucose transport via diffusion (extracellular to periplasm) irreversible
   D-Glucose [extracellular space] -> D-Glucose [periplasm]
   Genes: lamB

10. ferric-dicitrate transport via ton system (extracellular)
   H+ [periplasm] + Fe(III)dicitrate [extracellular space] -> Fe(III)dicitrate [periplasm] + H+ [cytosol]
   Genes: (tonB and exbD and exbB) and fecA

11. deoxycytidine transport via diffusion (extracellular to periplasm)
   Deoxycytidine [extracellular space] <-> Deoxycytidine [periplasm]
   Genes: tsx

12. deoxyuridine transport via diffusion (extracellular to periplasm)
   Deoxyuridine [extracellular space] <-> Deoxyuridine [periplasm]
   Genes: tsx

13. uridine transport via diffusion (extracellular to periplasm)
   Uridine [extracellular space] <-> Uridine [periplasm]
   Genes: tsx

14. aerobactin secretion (to extracellular)
   H+ [periplasm] + aerobactin minus Fe3 [periplasm] -> aerobactin minus Fe3 [extracellular space] + H+ [cytosol]

15. protoheme transport irreversible out via diffusion (periplasm to extracellular)
   Protoheme [periplasm] -> Protoheme [extracellular space]

16. Fatty acid (dodecanoate) transport via facilitated irreversible diffusion (extracellular to periplasm)
   Dodecanoate (n-C12:0) [extracellular space] -> Dodecanoate (n-C12:0) [periplasm]
   Genes: fadL

17. Tetradecanoate transport via facilitated irreversible diffusion (extracellular to periplasm)
   tetradecanoate (n-C14:0) [extracellular space] -> tetradecanoate (n-C14:0) [periplasm]
   Genes: fadL

18. Hexadecanoate transport via facilitated irreversible diffusion (extracellular to periplasm)
   Hexadecanoate (n-C16:0) [extracellular space] -> Hexadecanoate (n-C16:0) [periplasm]
   Genes: fadL

19. Octadecanoate transport via facilitated irreversible diffusion (extracellular to periplasm)
   octadecanoate (n-C18:0) [extracellular space] -> octadecanoate (n-C18:0) [periplasm]
   Genes: fadL

20. Octadecenoate (n-C18:1) transport via facilitated irreversible diffusion (extracellular to periplasm)
   octadecenoate (n-C18:1) [extracellular space] -> octadecenoate (n-C18:1) [periplasm]
   Genes: fadL

21. ferrichrome transport via ton system (extracellular)
   Ferrichrome [extracellular space] + H+ [periplasm] -> H+ [cytosol] + Ferrichrome [periplasm]
   Genes: (tonB and exbD and exbB) and fhuA

22. aerobactin transport via ton system (extracellular)
   H+ [periplasm] + Aerobactin [extracellular space] -> H+ [cytosol] + Aerobactin [periplasm]

23. adenosine transport via diffusion (extracellular to periplasm)
   Adenosine [extracellular space] <-> Adenosine [periplasm]
   Genes: tsx

24. Fe(III)hydroxamine transport via ton system (extracellular)
   H+ [periplasm] + Fe(III)hydroxamate [extracellular space] -> Fe(III)hydroxamate [periplasm] + H+ [cytosol]
   Genes: (tonB and exbD and exbB) and fhuA

25. 1,4-alpha-D-glucan transport via diffusion (extracellular to periplasm) irreversible, EC 2.4.1.161
   1,4-alpha-D-glucan [extracellular space] -> 1,4-alpha-D-glucan [periplasm]
   Genes: lamB

26. deoxyadenosine transport via diffusion (extracellular to periplasm)
   Deoxyadenosine [extracellular space] <-> Deoxyadenosine [periplasm]
   Genes: tsx

27. N-acetylneuraminate transport via diffusion (extracellular to periplasm)
   N-Acetylneuraminate [extracellular space] <-> N-Acetylneuraminate [periplasm]
   Genes: nanC or ompF or ompC

28. copper transport out via proton antiport
   H+ [extracellular space] + Cu+ [cytosol] -> Cu+ [extracellular space] + H+ [cytosol]
   Genes: cusC and cusB and cusF and cusA

29. Tetradecenoate transport via facilitated irreversible diffusion (extracellular to periplasm)
   tetradecenoate (n-C14:1) [extracellular space] -> tetradecenoate (n-C14:1) [periplasm]
   Genes: fadL

30. Hexadecenoate transport via facilitated irreversible diffusion (extracellular to periplasm)
   Hexadecenoate (n-C16:1) [extracellular space] -> Hexadecenoate (n-C16:1) [periplasm]
   Genes: fadL

31. maltohexaose transport via diffusion (extracellular to periplasm) irreversible
   Maltohexaose [extracellular space] -> Maltohexaose [periplasm]
   Genes: lamB

32. ferric 2,3-dihydroxybenzoylserine transport via ton system (extracellular)
   H+ [periplasm] + ferric 2,3-dihydroxybenzoylserine [extracellular space] -> H+ [cytosol] + ferric 2,3-dihydroxybenzoylserine [periplasm]
   Genes: ((tonB and exbD and exbB) and fiu) or ((tonB and exbD and exbB) and cirA)

33. ferroxamine transport via ton system (extracellular)
   ferroxamine [extracellular space] + H+ [periplasm] -> ferroxamine [periplasm] + H+ [cytosol]
   Genes: fhuA and (tonB and exbD and exbB)

34. myo-inositol phosphate transport via diffusion (extracellular to periplasm)
   myo-Inositol hexakisphosphate [extracellular space] -> myo-Inositol hexakisphosphate [periplasm]

35. Chloramphenicol transport via TolC system
   H+ [periplasm] + Chloramphenicol [periplasm] -> Chloramphenicol [extracellular space] + H+ [cytosol]
   Genes: (acrA and tolC and acrD) or (acrA and tolC and acrB)

36. Fusidic acid transport via TolC system
   fusidic acid [periplasm] + H+ [periplasm] -> fusidic acid [extracellular space] + H+ [cytosol]
   Genes: (acrA and tolC and acrB) or (acrA and tolC and acrD)

37. Minocycline transport via TolC system
   H+ [periplasm] + minocycline [periplasm] -> minocycline [extracellular space] + H+ [cytosol]
   Genes: (acrA and tolC and acrD) or (acrA and tolC and acrB)

38. Doxorubicin transport via TolC system
   H+ [periplasm] + doxorubicin [periplasm] -> doxorubicin [extracellular space] + H+ [cytosol]
   Genes: (acrA and tolC and acrB) or (acrA and tolC and acrD)

39. Tetracycline transport via TolC system
   tetracycline [periplasm] + H+ [periplasm] -> tetracycline [extracellular space] + H+ [cytosol]
   Genes: (acrA and tolC and acrD) or (acrA and tolC and acrB)

40. Methane Transport(extracellular via diffusion)
   methane [extracellular space] <-> methane [periplasm]

41. 2,3-dihydroxypropane 1-sulfonate transport via diffusion
   2,3-Dihydroxypropane-1-sulfonate [extracellular space] <-> 2,3-Dihydroxypropane-1-sulfonate [periplasm]
   Genes: ompL

42. FMN transport, outer membrane
   FMN [periplasm] <-> FMN [extracellular space]
   Genes: ompF or phoE or ompC or ompN

43. Cellobiose transport via diffusion (extracellular to periplasm)
   cellobiose [extracellular space] <-> cellobiose [periplasm]
   Genes: phoE or ompN or ompF or ompC

44. FAD transport, outer membrane
   FAD [periplasm] <-> FAD [extracellular space]
   Genes: phoE or ompC or ompN or ompF

45. 2-Deoxy-D-glucose transport via diffusion (extracellular)
   2-Deoxy-D-glucose [extracellular space] <-> 2-Deoxy-D-glucose [periplasm]
   Genes: ompN or phoE or ompC or ompF

46. sulphoquinovose transport via diffusion
   sulphoquinovose [extracellular space] <-> sulphoquinovose [periplasm]
   Genes: ompL

47. Cob(1)alamin transport via ton system (internal)
   Cob(I)alamin [extracellular space] + H+ [periplasm] -> Cob(I)alamin [periplasm] + H+ [cytosol]
   Genes: (tonB and exbD and exbB) and btuB

48. Cobinamide transport via ton system (intermal)
   Cobinamide [extracellular space] + H+ [periplasm] -> Cobinamide [periplasm] + H+ [cytosol]
   Genes: (tonB and exbD and exbB) and btuB

49. cesium transport via diffusion
   cesium ion [extracellular space] <-> cesium ion [periplasm]
   Genes: ompF or ompC or phoE or ompN

50. Adenosylcobalimin transport via ton system (intermal)
   H+ [periplasm] + Adenosylcobalamin [extracellular space] -> Adenosylcobalamin [periplasm] + H+ [cytosol]
   Genes: (tonB and exbD and exbB) and btuB

51. methylphosphonic acid transport via diffusion (extracellular to periplasm)
   methylphosphonic acid [extracellular space] <-> methylphosphonic acid [periplasm]
   Genes: ompF or phoE or ompC or ompN

52. p-aminobenzoyl glutamate transport via diffusion (extracellular to periplasm)
   4-aminobenzoyl-glutamate [extracellular space] <-> 4-aminobenzoyl-glutamate [periplasm]
   Genes: phoE or ompN or ompC or ompF

53. 1-O-methyl-Beta-D-glucuronate via diffusion (extracellular)
   1-O-methyl-Beta-D-glucuronate [extracellular space] <-> 1-O-methyl-Beta-D-glucuronate [periplasm]
   Genes: ompN or phoE or ompC or ompF

54. Ai2 transport, outer membrane
   (2R,4S)-2-methyl-2,3,3,4-tetrahydroxytetrahydrofuran [extracellular space] <-> (2R,4S)-2-methyl-2,3,3,4-tetrahydroxytetrahydrofuran [periplasm]
   Genes: ompC or ompF or phoE or ompN

55. Rifampin transport via diffusion (extracellular to periplasm)
   rifampin [extracellular space] <-> rifampin [periplasm]
   Genes: none (spontaneous)

56. Rifampin transport via TolC system
   rifampin [periplasm] + H+ [periplasm] -> rifampin [extracellular space] + H+ [cytosol]
   Genes: (acrA and tolC and acrB) or (acrA and tolC and acrD)

57. Novobiocin transport via TolC system
   H+ [periplasm] + novobiocin [periplasm] -> novobiocin [extracellular space] + H+ [cytosol]
   Genes: (acrA and tolC and acrD) or (acrA and tolC and acrB)

58. Novobiocin transport via diffusion (extracellular to periplasm)
   novobiocin [extracellular space] <-> novobiocin [periplasm]
   Genes: none (spontaneous)

Genes: tsx, fhuE, tonB, exbD, exbB, fepA, lamB, fecA, fadL, fhuA, nanC, ompF, ompC, cusC, cusB, cusF, cusA, fiu, cirA, acrA, tolC, acrD, acrB, ompL, phoE, ompN, btuB